525283.9 (emmamglass/Bacterial_Pathogens_GENRE_Database): Valine, leucine and isoleucine biosynthesis
Organism: Fusobacterium nucleatum subsp. nucleatum ATCC 23726
3 reactions and 2 genes.
The model file names no subsystems; reactions are grouped by the subsystem or pathway that their identifiers have in BiGG, VMH, KEGG or MetaCyc, so a group may be only a fragment of its pathway.
Identifiers like bks:BBKW_1024 are KEGG genes, often of other species, which seem to stand in for this genome's matching genes.

1. Valine--Pyruvate Aminotransferase (rxn29946_c), EC 2.6.1.66
   L-Valine + Pyruvate ⇌ L-Alanine + 3-Methyl-2-oxobutanoate  (cytosol)
   Genes: bks:BBKW_1024

2. Acetolactate Synthase (rxn27667_c), EC 2.2.1.6
   Pyruvate + H+ + 2-Oxobutyrate ⇌ CO2 + 2-Aceto-2-hydroxybutanoate  (cytosol)
   Genes: gfe:Gferi_13455

3. (S)-2-acetolactate pyruvate-lyase (carboxylating) (rxn30334_c), EC 2.2.1.6, 4.1.3.18
   2 Pyruvate + H+ → CO2 + (2S)-2-hydroxy-2-methyl-3-oxobutanoate  (cytosol)
   Genes: gfe:Gferi_13455